Paracoccus_lumpedNitrification_completeMedia (Riemer1818/cattlelyst_models_2021): Vitamin B6 metabolism
Organism: Paracoccus denitrificans
13 reactions and 12 genes.
The model file names no subsystems; reactions are grouped by the subsystem or pathway that their identifiers have in BiGG, VMH, KEGG or MetaCyc, so a group may be only a fragment of its pathway.

reaction | equation | compartment | EC | gene rule | PMID
D-erythrose 4-phosphate:NAD+ oxidoreductase | H2O + NAD + D-Erythrose4-phosphate -> NADH + 2 H+ + 4-Phosphoerythronate | cytosol_0 | 1.2.1.72 | fig|266.10.peg.3622 or fig|266.10.peg.4009 | -
NAD-dependent threonine 4-phosphate dehydrogenase | NAD + 4-(Phosphonooxy)-threonine <-> NADH + H+ + 2-Amino-3-oxo-4-phosphonooxybutyrate | cytosol_0 | 1.1.1.262 | fig|266.10.peg.853 or fig|266.10.peg.853 | -
rxn05116 | H+ + 2-Amino-3-oxo-4-phosphonooxybutyrate -> CO2 + 3-Amino-2-oxopropyl phosphate | cytosol_0 | - | fig|266.10.peg.853 | -
pyridoxine 5'-phosphate synthase | 1-deoxy-D-xylulose5-phosphate + 3-Amino-2-oxopropyl phosphate -> 2 H2O + Phosphate + H+ + Pyridoxine phosphate | cytosol_0 | 2.6.99.2 | fig|266.10.peg.1324 | -
ATP pyridoxine 5 phosphotransferase | ATP + Pyridoxol <-> ADP + H+ + Pyridoxine phosphate | cytosol_0 | 2.7.1.-, 2.7.1.35 | fig|266.10.peg.1803 or fig|266.10.peg.3613 | -
Pyridoxine 5-phosphate:oxygen oxidoreductase (deaminating) | O2 + Pyridoxine phosphate -> Pyridoxal phosphate + H2O2 | cytosol_0 | 1.4.3.5 | fig|266.10.peg.4861 or fig|266.10.peg.814 | -
ATP:pyridoxal 5'-phosphotransferase | ATP + Pyridoxal <-> ADP + Pyridoxal phosphate + H+ | cytosol_0 | 2.7.1.35 | fig|266.10.peg.3613 or fig|266.10.peg.1803 | -
3-Hydroxy-2-methylpyridine-4,5-dicarboxylate 4-carboxy-lyase | H+ + 3-Hydroxy-2-methylpyridine-4,5-dicarboxylate <-> CO2 + 3-Hydroxy-2-methylpyridine-5-carboxylate | cytosol_0 | 4.1.1.51 | fig|266.10.peg.241 or fig|266.10.peg.237 | -
O-Phospho-4-hydroxy-L-threonine phospho-lyase (adding water) | H2O + 4-(Phosphonooxy)-threonine -> Phosphate + 4-Hydroxy-L-threonine | cytosol_0 | 4.2.3.1 | fig|266.10.peg.2224 | -
ATP:pyridoxal 5'-phosphotransferase | ATP + PM <-> ADP + H+ + Pyridoxamine phosphate | cytosol_0 | 2.7.1.35 | fig|266.10.peg.3613 or fig|266.10.peg.1803 | -
Pyridoxamine-5'-phosphate:oxygen oxidoreductase (deaminating) | H2O + O2 + Pyridoxamine phosphate -> NH3 + Pyridoxal phosphate + H2O2 | cytosol_0 | 1.4.3.5 | fig|266.10.peg.4861 or fig|266.10.peg.814 | -
O-Phospho-4-hydroxy-L-threonine:2-oxoglutarate aminotransferase | 2-Oxoglutarate + 4-(Phosphonooxy)-threonine <-> L-Glutamate + 2-Oxo-3-hydroxy-4-phosphobutanoate | cytosol_0 | 2.6.1.52 | fig|266.10.peg.766 | -
Pyridoxal 5 phosphate synthase | L-Glutamine + D-Ribulose5-phosphate + Glyceraldehyde3-phosphate -> H+ + Phosphate + Pyridoxal phosphate + L-Glutamate + 3 H2O | cytosol_0 | - | unknown gene | -